# Biosynthesis of cofactors - Flagellimonas cixiensis
KEGG pathway fcx01240
Organism: Flagellimonas cixiensis (Prokaryotes > Bacteria > Bacteroidota > Flagellimonas)
Genes are placed on KEGG's reference pathway by orthology. The organism may not use every step.
Only part of this genome's gene assignments is listed here.
Class: Pathway map

Heme biosynthesis, plants and bacteria, glutamate => heme (module M00121, complete in this genome):
Step 1: L-Glutamate => L-Glutamyl-tRNA(Glu). tRNA(Glu) + L-Glutamate + ATP <=> L-Glutamyl-tRNA(Glu) + Diphosphate + AMP (R05578, EC 6.1.1.17). Catalysed by glutamyl-tRNA synthetase: gltX (ABT310_06280).
Step 2: L-Glutamyl-tRNA(Glu) => (S)-4-Amino-5-oxopentanoate. L-Glutamyl-tRNA(Glu) + NADPH + H+ <=> (S)-4-Amino-5-oxopentanoate + tRNA(Glu) + NADP+ (R04109, EC 1.2.1.70). Catalysed by glutamyl-tRNA reductase: hemA (ABT310_06945).
Step 3: (S)-4-Amino-5-oxopentanoate => 5-Aminolevulinate. 5-Aminolevulinate <=> (S)-4-Amino-5-oxopentanoate (R02272, EC 5.4.3.8). Catalysed by glutamate-1-semialdehyde 2,1-aminomutase: hemL (ABT310_03860).
Step 4: 5-Aminolevulinate => Porphobilinogen. 2 5-Aminolevulinate <=> Porphobilinogen + 2 H2O (R00036, EC 4.2.1.24). Catalysed by porphobilinogen synthase: hemB (ABT310_06905).
Step 5: Porphobilinogen => Hydroxymethylbilane. 4 Porphobilinogen + H2O <=> Hydroxymethylbilane + 4 Ammonia (R00084, EC 2.5.1.61). Catalysed by hydroxymethylbilane synthase: hemC (ABT310_06940).
Step 6: Hydroxymethylbilane => Uroporphyrinogen III. Reaction R03165.
Step 7: Uroporphyrinogen III => Coproporphyrinogen III. Uroporphyrinogen III <=> Coproporphyrinogen III + 4 CO2 (R03197, EC 4.1.1.37). Catalysed by uroporphyrinogen decarboxylase: hemE (ABT310_06930).
Step 8: Coproporphyrinogen III => Protoporphyrinogen IX. Coproporphyrinogen III + Oxygen <=> Protoporphyrinogen IX + 2 CO2 + 2 H2O (R03220, EC 1.3.3.3). Catalysed by coproporphyrinogen III oxidase: hemF (ABT310_06920). Alternatively: Coproporphyrinogen III + 2 S-Adenosyl-L-methionine <=> Protoporphyrinogen IX + 2 CO2 + 2 L-Methionine + 2 5'-Deoxyadenosine (R06895, EC 1.3.98.3). Catalysed by oxygen-independent coproporphyrinogen III oxidase: hemN (ABT310_08375).
Step 9: Protoporphyrinogen IX => Protoporphyrin. Reaction R03222 or R09489 or R12605.
Step 10: Protoporphyrin => Heme. Protoporphyrin + Fe2+ <=> Heme + 2 H+ (R00310, EC 4.98.1.1). Catalysed by protoporphyrin/coproporphyrin ferrochelatase: hemH (ABT310_06970).

Lipoic acid biosynthesis, plants and bacteria, octanoyl-ACP => dihydrolipoyl-E2/H (module M00881, complete in this genome):
Step 1: Octanoyl-[acp] => [Lipoyl-carrier protein E2]-N6-octanoyl-L-lysine. Octanoyl-[acp] + Lipoyl-carrier protein E2 <=> [Lipoyl-carrier protein E2]-N6-octanoyl-L-lysine + Acyl-carrier protein (R12427, EC 2.3.1.181). Catalysed by lipoyl(octanoyl) transferase: lipB (ABT310_03755).
Step 2: [Lipoyl-carrier protein E2]-N6-octanoyl-L-lysine => Enzyme N6-(dihydrolipoyl)lysine. [Lipoyl-carrier protein E2]-N6-octanoyl-L-lysine + [Fe-S] cluster scaffold protein carrying a [4Fe-4S]2+ cluster + 2 S-Adenosyl-L-methionine + 2 Reduced [2Fe-2S] ferredoxin + 8 H+ <=> Enzyme N6-(dihydrolipoyl)lysine + [Fe-S] cluster scaffold protein + 2 Hydrogen sulfide + 4 Fe2+ + 2 L-Methionine + 2 5'-Deoxyadenosine + 2 Oxidized [2Fe-2S] ferredoxin (R12423, EC 2.8.1.8). Catalysed by lipoyl synthase: lipA (ABT310_10090).
Step 3: From the substrate of step 1: Octanoyl-[acp] => [Glycine cleavage system H]-N6-octanoyl-L-lysine. Octanoyl-[acp] + Glycine cleavage system H <=> [Glycine cleavage system H]-N6-octanoyl-L-lysine + Acyl-carrier protein (R12428, EC 2.3.1.181). Catalysed by lipoyl(octanoyl) transferase: lipB.
Step 4: [Glycine cleavage system H]-N6-octanoyl-L-lysine => Dihydrolipoylprotein. [Glycine cleavage system H]-N6-octanoyl-L-lysine + [Fe-S] cluster scaffold protein carrying a [4Fe-4S]2+ cluster + 2 S-Adenosyl-L-methionine + 2 Reduced [2Fe-2S] ferredoxin + 8 H+ <=> Dihydrolipoylprotein + [Fe-S] cluster scaffold protein + 2 Hydrogen sulfide + 4 Fe2+ + 2 L-Methionine + 2 5'-Deoxyadenosine + 2 Oxidized [2Fe-2S] ferredoxin (R12424, EC 2.8.1.8). Catalysed by lipoyl synthase: lipA.

NAD biosynthesis, tryptophan => quinolinate => NAD (module M00912, partly present):
Step 1: L-Tryptophan => L-Formylkynurenine. L-Tryptophan + Oxygen <=> L-Formylkynurenine (R00678, EC 1.13.11.11). Catalysed by tryptophan 2,3-dioxygenase: ABT310_05380.
Step 2: L-Formylkynurenine => L-Kynurenine. Reaction R01959.
Step 3: L-Kynurenine => 3-Hydroxy-L-kynurenine. Reaction R01960.
Step 4: 3-Hydroxy-L-kynurenine => 3-Hydroxyanthranilate. 3-Hydroxy-L-kynurenine + H2O <=> 3-Hydroxyanthranilate + L-Alanine (R02668, EC 3.7.1.3). Catalysed by kynureninase: kynU (ABT310_10000).
Step 5: 3-Hydroxyanthranilate => 2-Amino-3-carboxymuconate semialdehyde. 3-Hydroxyanthranilate + Oxygen <=> 2-Amino-3-carboxymuconate semialdehyde (R02665, EC 1.13.11.6). Catalysed by 3-hydroxyanthranilate 3,4-dioxygenase: ABT310_05550.
Step 6: 2-Amino-3-carboxymuconate semialdehyde => Quinolinate. Quinolinate + H2O <=> 2-Amino-3-carboxymuconate semialdehyde (R04293). Non-enzymatic.
Step 7: Quinolinate => Nicotinate D-ribonucleotide. Nicotinate D-ribonucleotide + Diphosphate + CO2 <=> Quinolinate + 5-Phospho-alpha-D-ribose 1-diphosphate (R03348, EC 2.4.2.19). Catalysed by nicotinate-nucleotide pyrophosphorylase (carboxylating): nadC (ABT310_00160).
Step 8: Nicotinate D-ribonucleotide => Deamino-NAD+. ATP + Nicotinate D-ribonucleotide <=> Diphosphate + Deamino-NAD+ (R03005, EC 2.7.7.18). Catalysed by nicotinate-nucleotide adenylyltransferase: nadD (ABT310_07190).
Step 9: Deamino-NAD+ => NAD+. ATP + Deamino-NAD+ + Ammonia <=> AMP + Diphosphate + NAD+ (R00189, EC 6.3.1.5). Catalysed by NAD+ synthase: nadE (ABT310_09600).

C1-unit interconversion, prokaryotes (module M00140, partly present):
Step 1: Tetrahydrofolate => 5,10-Methylenetetrahydrofolate. 5,10-Methylenetetrahydrofolate + Glycine + H2O <=> Tetrahydrofolate + L-Serine (R00945, EC 2.1.2.1). Catalysed by glycine hydroxymethyltransferase: glyA (ABT310_14840).
Step 2: 5,10-Methylenetetrahydrofolate <=> 5,10-Methenyltetrahydrofolate. 5,10-Methylenetetrahydrofolate + NADP+ <=> 5,10-Methenyltetrahydrofolate + NADPH (R01220, EC 1.5.1.5). Catalysed by methylenetetrahydrofolate dehydrogenase (NADP+) / methenyltetrahydrofolate cyclohydrolase: folD (ABT310_02915).
Step 3: 5,10-Methenyltetrahydrofolate <=> 10-Formyltetrahydrofolate. 5,10-Methenyltetrahydrofolate + H2O <=> 10-Formyltetrahydrofolate + H+ (R01655, EC 3.5.4.9). Catalysed by methylenetetrahydrofolate dehydrogenase (NADP+) / methenyltetrahydrofolate cyclohydrolase: folD.
Step 4: 10-Formyltetrahydrofolate => Tetrahydrofolate. Reaction R00943.

Pantothenate biosynthesis, valine/L-aspartate => pantothenate (module M00119, partly present):
Step 1: L-Valine <=> 3-Methyl-2-oxobutanoic acid. Reaction R01214.
Step 2: 3-Methyl-2-oxobutanoic acid => 2-Dehydropantoate. 5,10-Methylenetetrahydrofolate + 3-Methyl-2-oxobutanoic acid + H2O <=> Tetrahydrofolate + 2-Dehydropantoate (R01226, EC 2.1.2.11). Catalysed by 3-methyl-2-oxobutanoate hydroxymethyltransferase: panB (ABT310_14730).
Step 3: 2-Dehydropantoate => (R)-Pantoate. Reaction R02472.
Step 4: New starting compound: L-Aspartate => beta-Alanine. L-Aspartate <=> beta-Alanine + CO2 (R00489, EC 4.1.1.11). Catalysed by aspartate 1-decarboxylase: panD (ABT310_05215).
Step 5: (R)-Pantoate + beta-Alanine => Pantothenate. ATP + (R)-Pantoate + beta-Alanine <=> AMP + Diphosphate + Pantothenate (R02473, EC 6.3.2.1). Catalysed by pantoate--beta-alanine ligase: panC (ABT310_05210).

Further reactions:
  Uroporphyrinogen III => Precorrin 2. 2 S-Adenosyl-L-methionine + Uroporphyrinogen III <=> 2 S-Adenosyl-L-homocysteine + Precorrin 2 (R03194, EC 2.1.1.107). Catalysed by uroporphyrin-III C-methyltransferase: cobA (ABT310_09405), cobA (ABT310_12260).
  Isochorismate => 2-Succinyl-5-enolpyruvyl-6-hydroxy-3-cyclohexene-1-carboxylate. Isochorismate + 2-Oxoglutarate <=> 2-Succinyl-5-enolpyruvyl-6-hydroxy-3-cyclohexene-1-carboxylate + CO2 (R08165, EC 2.2.1.9). Catalysed by 2-succinyl-5-enolpyruvyl-6-hydroxy-3-cyclohexene-1-carboxylate synthase: menD (ABT310_12975).
  2-Succinylbenzoate => 2-Succinylbenzoyl-CoA. ATP + 2-Succinylbenzoate + CoA <=> AMP + Diphosphate + 2-Succinylbenzoyl-CoA (R04030, EC 6.2.1.26). Catalysed by o-succinylbenzoate---CoA ligase: ABT310_13020.
  1,4-Dihydroxy-2-naphthoyl-CoA => 1,4-Dihydroxy-2-naphthoate. 1,4-Dihydroxy-2-naphthoyl-CoA + H2O <=> 1,4-Dihydroxy-2-naphthoate + CoA (R07262, EC 3.1.2.28). Catalysed by 1,4-dihydroxy-2-naphthoyl-CoA hydrolase: ABT310_12965.
  Malonyl-[acp] methyl ester => 3-Ketoglutaryl-[acp] methyl ester. Malonyl-[acp] methyl ester + Malonyl-[acyl-carrier protein] <=> 3-Ketoglutaryl-[acp] methyl ester + CO2 + Acyl-carrier protein (R10115, EC 2.3.1.179). Catalysed by 3-oxoacyl-[acyl-carrier-protein] synthase II: fabF (ABT310_05770).
  3-Ketoglutaryl-[acp] methyl ester => 3-Hydroxyglutaryl-[acp] methyl ester. 3-Ketoglutaryl-[acp] methyl ester + NADPH + H+ <=> 3-Hydroxyglutaryl-[acp] methyl ester + NADP+ (R10116, EC 1.1.1.100). Catalysed by 3-oxoacyl-[acyl-carrier protein] reductase: fabG (ABT310_13535).
  Glutaryl-[acp] methyl ester => 3-Ketopimeloyl-[acp] methyl ester. Glutaryl-[acp] methyl ester + Malonyl-[acyl-carrier protein] <=> 3-Ketopimeloyl-[acp] methyl ester + CO2 + Acyl-carrier protein (R10119, EC 2.3.1.179). Catalysed by 3-oxoacyl-[acyl-carrier-protein] synthase II: fabF.
  3-Ketopimeloyl-[acp] methyl ester => 3-Hydroxypimeloyl-[acp] methyl ester. 3-Ketopimeloyl-[acp] methyl ester + NADPH + H+ <=> 3-Hydroxypimeloyl-[acp] methyl ester + NADP+ (R10120, EC 1.1.1.100). Catalysed by 3-oxoacyl-[acyl-carrier protein] reductase: fabG.
  GTP => 2,5-Diamino-6-(5-phospho-D-ribosylamino)pyrimidin-4(3H)-one. GTP + 4 H2O <=> Formate + 2,5-Diamino-6-(5-phospho-D-ribosylamino)pyrimidin-4(3H)-one + 2 Orthophosphate (R00425, EC 3.5.4.25). Catalysed by 3,4-dihydroxy 2-butanone 4-phosphate synthase / GTP cyclohydrolase II: ribB (ABT310_14545).
  2,5-Diamino-6-(5-phospho-D-ribosylamino)pyrimidin-4(3H)-one => 5-Amino-6-(5'-phosphoribosylamino)uracil. 2,5-Diamino-6-(5-phospho-D-ribosylamino)pyrimidin-4(3H)-one + H2O <=> 5-Amino-6-(5'-phosphoribosylamino)uracil + Ammonia (R03459, EC 3.5.4.26). Catalysed by diaminohydroxyphosphoribosylaminopyrimidine deaminase / 5-amino-6-(5-phosphoribosylamino)uracil reductase: ribD (ABT310_15055).
  5-Amino-6-(5'-phosphoribosylamino)uracil => 5-Amino-6-(5'-phospho-D-ribitylamino)uracil. 5-Amino-6-(5'-phospho-D-ribitylamino)uracil + NADP+ <=> 5-Amino-6-(5'-phosphoribosylamino)uracil + NADPH + H+ (R03458, EC 1.1.1.193). Catalysed by diaminohydroxyphosphoribosylaminopyrimidine deaminase / 5-amino-6-(5-phosphoribosylamino)uracil reductase: ribD.
  D-Ribulose 5-phosphate => L-3,4-Dihydroxybutan-2-one 4-phosphate. D-Ribulose 5-phosphate <=> L-3,4-Dihydroxybutan-2-one 4-phosphate + Formate (R07281, EC 4.1.99.12). Catalysed by 3,4-dihydroxy 2-butanone 4-phosphate synthase / GTP cyclohydrolase II: ribB.
  5-Amino-6-(1-D-ribitylamino)uracil + L-3,4-Dihydroxybutan-2-one 4-phosphate => 6,7-Dimethyl-8-(D-ribityl)lumazine. 5-Amino-6-(1-D-ribitylamino)uracil + L-3,4-Dihydroxybutan-2-one 4-phosphate <=> 6,7-Dimethyl-8-(D-ribityl)lumazine + 2 H2O + Orthophosphate (R04457, EC 2.5.1.78). Catalysed by 6,7-dimethyl-8-ribityllumazine synthase: ribH (ABT310_01205).
  Thiamin monophosphate => Thiamin diphosphate. ATP + Thiamin monophosphate <=> ADP + Thiamin diphosphate (R00617, EC 2.7.4.16). Catalysed by thiamine-monophosphate kinase: thiL (ABT310_06810).
  Coproporphyrin III => Fe-coproporphyrin III. Fe-coproporphyrin III + 2 H+ <=> Coproporphyrin III + Fe2+ (R11329, EC 4.99.1.9). Catalysed by protoporphyrin/coproporphyrin ferrochelatase: hemH.
  7,8-Dihydroneopterin => 6-(Hydroxymethyl)-7,8-dihydropterin. 7,8-Dihydroneopterin <=> Glycolaldehyde + 6-(Hydroxymethyl)-7,8-dihydropterin (R03504, EC 4.1.2.25). Catalysed by 7,8-dihydroneopterin aldolase/epimerase/oxygenase: folB (ABT310_06230).
  6-(Hydroxymethyl)-7,8-dihydropterin => Dihydropteroate. 6-(Hydroxymethyl)-7,8-dihydropterin + 4-Aminobenzoate <=> Dihydropteroate + H2O (R03066, EC 2.5.1.15). Catalysed by dihydropteroate synthase: folP (ABT310_02260).
  6-Hydroxymethyl-7,8-dihydropterin diphosphate => Dihydropteroate. 6-Hydroxymethyl-7,8-dihydropterin diphosphate + 4-Aminobenzoate <=> Diphosphate + Dihydropteroate (R03067, EC 2.5.1.15). Catalysed by dihydropteroate synthase: folP.
  2-Oxo-3-hydroxy-4-phosphobutanoate <=> O-Phospho-4-hydroxy-L-threonine. O-Phospho-4-hydroxy-L-threonine + 2-Oxoglutarate <=> 2-Oxo-3-hydroxy-4-phosphobutanoate + L-Glutamate (R05085, EC 2.6.1.52). Catalysed by phosphoserine aminotransferase: serC (ABT310_13385).
  Pyridoxine phosphate => Pyridoxal phosphate. Pyridoxine phosphate + Oxygen <=> Hydrogen peroxide + Pyridoxal phosphate (R00278, EC 1.4.3.5). Catalysed by pyridoxamine 5'-phosphate oxidase: pdxH (ABT310_11375).
  Pantetheine 4'-phosphate => Dephospho-CoA. ATP + Pantetheine 4'-phosphate <=> Diphosphate + Dephospho-CoA (R03035, EC 2.7.7.3). Catalysed by pantetheine-phosphate adenylyltransferase: coaD (ABT310_10225).
  L-Glutamine => Carbamoyl phosphate. 2 ATP + L-Glutamine + HCO3- + H2O <=> 2 ADP + Orthophosphate + L-Glutamate + Carbamoyl phosphate (R00575, EC 6.3.5.5). Catalysed by carbamoyl-phosphate synthase large subunit: carB (ABT310_00365); carbamoyl-phosphate synthase small subunit: carA (ABT310_03005).
  N-Carbamoyl-L-aspartate => (S)-Dihydroorotate. (S)-Dihydroorotate + H2O <=> N-Carbamoyl-L-aspartate (R01993, EC 3.5.2.3). Catalysed by dihydroorotase: ABT310_13270, ABT310_13715.
  Orotate + 5-Phospho-alpha-D-ribose 1-diphosphate => Orotidine 5'-phosphate. Orotidine 5'-phosphate + Diphosphate <=> Orotate + 5-Phospho-alpha-D-ribose 1-diphosphate (R01870, EC 2.4.2.10). Catalysed by orotate phosphoribosyltransferase: pyrE (ABT310_10200).
  Orotidine 5'-phosphate => UMP. Orotidine 5'-phosphate <=> UMP + CO2 (R00965, EC 4.1.1.23). Catalysed by orotidine-5'-phosphate decarboxylase: pyrF (ABT310_02015).
  Dephospho-CoA => CoA. ATP + Dephospho-CoA <=> ADP + CoA (R00130, EC 2.7.1.24). Catalysed by dephospho-CoA kinase: coaE (ABT310_14955).
  GTP => (8S)-3',8-Cyclo-7,8-dihydroguanosine 5'-triphosphate. GTP + S-Adenosyl-L-methionine + Reduced acceptor <=> (8S)-3',8-Cyclo-7,8-dihydroguanosine 5'-triphosphate + 5'-Deoxyadenosine + L-Methionine + Acceptor (R09394, EC 4.1.99.22). Catalysed by GTP 3',8-cyclase: moaA (ABT310_14625).
  N6-(1,2-Dicarboxyethyl)-AMP => AMP. N6-(1,2-Dicarboxyethyl)-AMP <=> Fumarate + AMP (R01083, EC 4.3.2.2). Catalysed by adenylosuccinate lyase: purB (ABT310_00245).
  UMP <=> UDP. ATP + UMP <=> ADP + UDP (R00158, EC 2.7.4.22). Catalysed by uridylate kinase: pyrH (ABT310_08555).
  Heme => Heme O. Heme + H2O + trans,trans-Farnesyl diphosphate <=> Heme O + Diphosphate (R07411, EC 2.5.1.141). Catalysed by heme o synthase: cyoE (ABT310_08870).
  GTP => 7,8-Dihydroneopterin 3'-triphosphate. GTP + H2O <=> 7,8-Dihydroneopterin 3'-triphosphate + Formate (R00424, EC 3.5.4.16). Catalysed by GTP cyclohydrolase IA: folE (ABT310_02360), folE (ABT310_13345).
  Enzyme N6-(dihydrolipoyl)lysine <=> Enzyme N6-(lipoyl)lysine. Enzyme N6-(dihydrolipoyl)lysine + NAD+ <=> Enzyme N6-(lipoyl)lysine + NADH + H+ (R07618, EC 1.8.1.4). Catalysed by dihydrolipoyl dehydrogenase: lpdA (ABT310_11245), lpdA (ABT310_14490).
  L-Methionine => S-Adenosyl-L-methionine. Orthophosphate + Diphosphate + S-Adenosyl-L-methionine <=> ATP + L-Methionine + H2O (R00177, EC 2.5.1.6). Catalysed by S-adenosylmethionine synthetase: metK (ABT310_09355).

Modules complete in this genome:
  Adenine ribonucleotide biosynthesis, IMP => ADP,ATP (M00049)
  Coenzyme A biosynthesis, pantothenate => CoA (M00120)
  Heme biosynthesis, plants and bacteria, glutamate => heme (M00121)
  Lipoic acid biosynthesis, plants and bacteria, octanoyl-ACP => dihydrolipoyl-E2/H (M00881)
